mycolate biosynthesis in Bacteroides caecimuris
Subsystem of I48 (AGStecher/OMM12-Resource), a genome-scale metabolic model of Bacteroides caecimuris. It holds 61 reactions and 8 genes.

1. Propanoyl-CoA:carbon-dioxide ligase (ADP-forming), EC 6.4.1.3
   ATP + H2CO3 + Propionyl-CoA → H+ + ADP + Phosphate + D-methylmalonyl-CoA  (cytosol)
   Genes: QQR16733_1 or QQR16832_1

2. Dodecanoyl-[acyl-carrier protein]:malonyl-CoA C-acyltransferase(decarboxylating, oxoacyl- and enoyl-reducing), EC 2.3.1.86
   H+ + NADH + (2E)-Dodecenoyl-[acp] → NAD + Dodecanoyl-ACP  (cytosol)
   Genes: QQR16101_1

3. dodecanoyl-[acyl-carrier-protein]:malonyl-[acyl-carrier-protein] C-acyltransferase (decarboxylating), EC 2.3.1.179, 2.3.1.41
   H+ + Dodecanoyl-ACP + Malonyl-acyl-carrierprotein- → CO2 + 3-oxotetradecanoyl-acp + ACP  (cytosol)
   Genes: QQR15662_1 or QQR16101_1 or QQR18813_1

4. (3R)-3-Hydroxytetradecanoyl-[acyl-carrier-protein]:NADP+ oxidoreductase, EC 2.3.1.86
   NADP + HMA ⇌ H+ + NADPH + 3-oxotetradecanoyl-acp  (cytosol)
   Genes: QQR16101_1 or QQR18857_1

5. acetyl-CoA:[acyl-carrier-protein] S-acetyltransferase, EC 2.3.1.180
   Acetyl-CoA + ACP ⇌ CoA + Acetyl-ACP  (cytosol)
   Genes: QQR16101_1 or QQR18813_1

6. Acyl-[acyl-carrier-protein]:malonyl-[acyl-carrier-protein] C-acyltransferase (decarboxylating), EC 2.3.1.179, 2.3.1.41
   H+ + Malonyl-acyl-carrierprotein- + Acetyl-ACP → CO2 + Acetoacetyl-ACP + ACP  (cytosol)
   Genes: QQR15662_1 or QQR16101_1 or QQR18813_1

7. (3R)-3-Hydroxybutanoyl-[acyl-carrier protein]:NADP+ oxidoreductase, EC 2.3.1.86
   NADP + (R)-3-Hydroxybutanoyl-[acyl-carrier protein] ⇌ H+ + NADPH + Acetoacetyl-ACP  (cytosol)
   Genes: QQR16101_1 or QQR18857_1

8. Malonyl-CoA:[acyl-carrier-protein] S-malonyltransferase, EC 2.3.1.39
   Malonyl-CoA + ACP → CoA + Malonyl-acyl-carrierprotein-  (cytosol)
   Genes: QQR16101_1 or QQR17467_1

9. Octanoyl-[acyl-carrier protein]:malonyl-[acyl-carrier-protein] C-acyltransferase (decarboxylating), EC 2.3.1.179, 2.3.1.41
   H+ + Octanoyl-ACP + Malonyl-acyl-carrierprotein- → CO2 + 3-oxodecanoyl-acp + ACP  (cytosol)
   Genes: QQR15662_1 or QQR16101_1 or QQR18813_1

10. (3R)-3-Hydroxydecanoyl-[acyl-carrier-protein]:NADP+ oxidoreductase, EC 2.3.1.86
   H+ + NADPH + 3-oxodecanoyl-acp → NADP + (R)-3-Hydroxydecanoyl-[acyl-carrier protein]  (cytosol)
   Genes: QQR16101_1 or QQR18857_1

11. (3R)-3-Hydroxybutanoyl-[acyl-carrier-protein] hydro-lyase, EC 4.2.1.59, 4.2.1.58, 4.2.1.60, 4.2.1.61
   (R)-3-Hydroxydecanoyl-[acyl-carrier protein] ⇌ H2O + (2E)-Decenoyl-[acp]  (cytosol)
   Genes: QQR16101_1 or QQR18571_1

12. Decanoyl-[acyl-carrier protein]:malonyl-CoA C-acyltransferase(decarboxylating, oxoacyl- and enoyl-reducing), EC 2.3.1.86
   H+ + NADH + (2E)-Decenoyl-[acp] → NAD + Decanoyl-ACP  (cytosol)
   Genes: QQR16101_1

13. Decanoyl-[acyl-carrier protein]:malonyl-[acyl-carrier-protein] C-acyltransferase (decarboxylating), EC 2.3.1.179, 2.3.1.41
   H+ + Decanoyl-ACP + Malonyl-acyl-carrierprotein- → CO2 + 3-oxododecanoyl-acp + ACP  (cytosol)
   Genes: QQR15662_1 or QQR16101_1 or QQR18813_1

14. (3R)-3-Hydroxydodecanoyl-[acyl-carrier-protein]:NADP+ oxidoreductase, EC 2.3.1.86
   NADP + D-3-Hydroxydodecanoyl-[acp] ⇌ H+ + NADPH + 3-oxododecanoyl-acp  (cytosol)
   Genes: QQR16101_1 or QQR18857_1

15. Tetradecanoyl-[acyl-carrier protein]:malonyl-[acyl-carrier-protein] C-acyltransferase (decarboxylating), EC 2.3.1.179, 2.3.1.41
   H+ + Myristoyl-ACP + Malonyl-acyl-carrierprotein- → CO2 + 3-oxohexadecanoyl-acp + ACP  (cytosol)
   Genes: QQR15662_1 or QQR16101_1 or QQR18813_1

16. (3R)-3-Hydroxypalmitoyl-[acyl-carrier-protein]:NADP+ oxidoreductase, EC 2.3.1.86
   NADP + R-3-hydroxypalmitoyl-acyl-carrierprotein- ⇌ H+ + NADPH + 3-oxohexadecanoyl-acp  (cytosol)
   Genes: QQR16101_1 or QQR18857_1

17. butyryl-[acyl-carrier protein]:malonyl-[acyl-carrier-protein] C-acyltransferase (decarboxylating), EC 2.3.1.179, 2.3.1.41
   H+ + Butyryl-ACP + Malonyl-acyl-carrierprotein- → CO2 + 3-Oxohexanoyl-[acp] + ACP  (cytosol)
   Genes: QQR15662_1 or QQR16101_1 or QQR18813_1

18. (3R)-3-Hydroxyhexanoyl-[acyl-carrier-protein]:NADP+ oxidoreductase, EC 2.3.1.86
   NADP + D-3-Hydroxyhexanoyl-[acp] ⇌ H+ + NADPH + 3-Oxohexanoyl-[acp]  (cytosol)
   Genes: QQR16101_1 or QQR18857_1

19. hexanoyl-[acyl-carrier protein]:malonyl-[acyl-carrier-protein] C-acyltransferase (decarboxylating), EC 2.3.1.179, 2.3.1.41
   H+ + Hexanoyl-ACP + Malonyl-acyl-carrierprotein- → CO2 + 3-oxooctanoyl-acp + ACP  (cytosol)
   Genes: QQR15662_1 or QQR16101_1 or QQR18813_1

20. (3R)-3-Hydroxyoctanoyl-[acyl-carrier-protein]:NADP+ oxidoreductase, EC 2.3.1.86
   NADP + (R)-3-Hydroxyoctanoyl-[acyl-carrier protein] ⇌ H+ + NADPH + 3-oxooctanoyl-acp  (cytosol)
   Genes: QQR16101_1 or QQR18857_1

21. 3-oxoacyl-[acyl-carrier-protein] synthase (n-C12:1), EC 2.3.1.179, 2.3.1.41
   H+ + Malonyl-acyl-carrierprotein- + cis-dec-3-enoyl-[acyl-carrier protein] → CO2 + ACP + 3-oxo-cis-dodec-5-enoyl-[acyl-carrier protein]  (cytosol)
   Genes: QQR15662_1

22. 3-oxoacyl-[acyl-carrier-protein] reductase (n-C12:1), EC 1.1.1.100
   H+ + NADPH + 3-oxo-cis-dodec-5-enoyl-[acyl-carrier protein] ⇌ NADP + (R)-3-hydroxy-cis-dodec-5-enoyl-[acyl-carrier protein]  (cytosol)
   Genes: QQR18857_1

23. 3-hydroxyacyl-[acyl-carrier-protein] dehydratase (n-C12:1), EC 4.2.1.59, 4.2.1.58, 4.2.1.60, 4.2.1.61
   (R)-3-hydroxy-cis-dodec-5-enoyl-[acyl-carrier protein] → H2O + trans-3-cis-5-dodecenoyl-[acyl-carrier protein]  (cytosol)
   Genes: QQR18571_1

24. enoyl-[acyl-carrier-protein] reductase (NADH) (n-C12:1), EC 1.3.1.9
   H+ + NADH + trans-3-cis-5-dodecenoyl-[acyl-carrier protein] ⇌ NAD + cis-dodec-5-enoyl-[acyl-carrier protein]  (cytosol)

25. 3-oxoacyl-[acyl-carrier-protein] synthase (n-C14:1), EC 2.3.1.179, 2.3.1.41
   H+ + Malonyl-acyl-carrierprotein- + cis-dodec-5-enoyl-[acyl-carrier protein] → CO2 + ACP + 3-oxo-cis-myristol-7-eoyl-[acyl-carrier protein]  (cytosol)
   Genes: QQR15662_1

26. 3-oxoacyl-[acyl-carrier-protein] reductase (n-C14:1), EC 1.1.1.100
   H+ + NADPH + 3-oxo-cis-myristol-7-eoyl-[acyl-carrier protein] ⇌ NADP + (R)-3-hydroxy-cis-myristol-7-eoyl-[acyl-carrier protein]  (cytosol)
   Genes: QQR18857_1

27. 3-hydroxyacyl-[acyl-carrier-protein] dehydratase (n-C14:1), EC 4.2.1.59, 4.2.1.58, 4.2.1.60, 4.2.1.61
   (R)-3-hydroxy-cis-myristol-7-eoyl-[acyl-carrier protein] → H2O + trans-3-cis-7-myristoleoyl-[acyl-carrier protein]  (cytosol)
   Genes: QQR18571_1

28. enoyl-[acyl-carrier-protein] reductase (NADH) (n-C14:1), EC 1.3.1.9
   H+ + NADH + trans-3-cis-7-myristoleoyl-[acyl-carrier protein] ⇌ NAD + Tetradecenoyl-ACP  (cytosol)

29. 3-oxoacyl-[acyl-carrier-protein] synthase (n-C16:1), EC 2.3.1.179, 2.3.1.41
   H+ + Malonyl-acyl-carrierprotein- + Tetradecenoyl-ACP → CO2 + ACP + 3-oxo-cis-palm-9-eoyl-[acyl-carrier protein]  (cytosol)
   Genes: QQR15662_1

30. 3-oxoacyl-[acyl-carrier-protein] reductase (n-C16:1), EC 1.1.1.100
   H+ + NADPH + 3-oxo-cis-palm-9-eoyl-[acyl-carrier protein] ⇌ NADP + (R)-3-hydroxy-cis-palm-9-eoyl-[acyl-carrier protein]  (cytosol)
   Genes: QQR18857_1

31. 3-hydroxyacyl-[acyl-carrier-protein] dehydratase (n-C16:1), EC 4.2.1.59, 4.2.1.58, 4.2.1.60, 4.2.1.61
   (R)-3-hydroxy-cis-palm-9-eoyl-[acyl-carrier protein] → H2O + trans-3-cis-9-palmitoleoyl-[acyl-carrier protein]  (cytosol)
   Genes: QQR18571_1

32. enoyl-[acyl-carrier-protein] reductase (NADH) (n-C16:1), EC 1.3.1.9
   H+ + NADH + trans-3-cis-9-palmitoleoyl-[acyl-carrier protein] ⇌ NAD + Hexadecenoyl-ACP  (cytosol)

33. 3-oxoacyl-[acyl-carrier-protein] synthase (n-C18:1), EC 2.3.1.179, 2.3.1.41
   H+ + Malonyl-acyl-carrierprotein- + Hexadecenoyl-ACP → CO2 + ACP + 3-oxo-cis-vacc-11-enoyl-[acyl-carrier protein]  (cytosol)
   Genes: QQR15662_1

34. 3-oxoacyl-[acyl-carrier-protein] reductase (n-C18:1), EC 1.1.1.100
   H+ + NADPH + 3-oxo-cis-vacc-11-enoyl-[acyl-carrier protein] ⇌ NADP + (R)-3-hydroxy-cis-vacc-11-enoyl-[acyl-carrier protein]  (cytosol)
   Genes: QQR18857_1

35. 3-hydroxyacyl-[acyl-carrier-protein] dehydratase (n-C18:1), EC 4.2.1.59, 4.2.1.58, 4.2.1.60, 4.2.1.61
   (R)-3-hydroxy-cis-vacc-11-enoyl-[acyl-carrier protein] → H2O + trans-3-cis-11-vacceoyl-[acyl-carrier protein]  (cytosol)
   Genes: QQR18571_1

36. enoyl-[acyl-carrier-protein] reductase (NADH) (n-C18:1), EC 1.3.1.9
   H+ + NADH + trans-3-cis-11-vacceoyl-[acyl-carrier protein] ⇌ NAD + Octadecenoyl-ACP  (cytosol)

37. 3-oxoacyl-[acyl-carrier-protein] synthase (n-C18:0), EC 2.3.1.179, 2.3.1.41
   H+ + Malonyl-acyl-carrierprotein- + Palmitoyl-ACP → CO2 + ACP + 3-Oxooctadecanoyl-[acyl-carrier protein]  (cytosol)
   Genes: QQR15662_1

38. 3-oxoacyl-[acyl-carrier-protein] reductase (n-C18:0), EC 1.1.1.100
   H+ + NADPH + 3-Oxooctadecanoyl-[acyl-carrier protein] ⇌ NADP + R-3-Hydroxyoctadecanoyl-acyl-carrierprotein-  (cytosol)
   Genes: QQR18857_1

39. 3-hydroxyacyl-[acyl-carrier-protein] dehydratase (n-C18:0), EC 4.2.1.59, 4.2.1.58, 4.2.1.60, 4.2.1.61
   R-3-Hydroxyoctadecanoyl-acyl-carrierprotein- → H2O + trans-octadec-2-enoyl-[acyl-carrier protein]  (cytosol)
   Genes: QQR18571_1

40. b-ketoacyl synthetase (Iso-C14:0), EC 2.3.1.179, 2.3.1.41
   12 H+ + 8 NADPH + 4 Malonyl-acyl-carrierprotein- + Iso-C6:0 ACP → 4 CO2 + 4 H2O + 8 NADP + 4 ACP + Iso-C14:0 ACP  (cytosol)
   Genes: QQR15662_1

41. b-ketoacyl synthetase (Iso-C15:0), EC 2.3.1.179, 2.3.1.41
   12 H+ + 8 NADPH + 4 Malonyl-acyl-carrierprotein- + Iso-C7:0 ACP → 4 CO2 + 4 H2O + 8 NADP + 4 ACP + iso-C15:0 ACP  (cytosol)
   Genes: QQR15662_1

42. b-ketoacyl synthetase (C15:0), EC 2.3.1.179, 2.3.1.41
   15 H+ + 10 NADPH + 5 Malonyl-acyl-carrierprotein- + Fatty Acid (n-C5:0 ACP) → 5 CO2 + 5 H2O + 10 NADP + 5 ACP + pentadecanoyl-ACP (n-C15:0ACP)  (cytosol)
   Genes: QQR15662_1

43. b-ketoacyl synthetase (Iso-C16:0), EC 2.3.1.179, 2.3.1.41
   15 H+ + 10 NADPH + 5 Malonyl-acyl-carrierprotein- + Iso-C6:0 ACP → 5 CO2 + 5 H2O + 10 NADP + 5 ACP + Iso-C16:0 ACP  (cytosol)
   Genes: QQR15662_1

44. b-ketoacyl synthetase (C17:0), EC 2.3.1.179, 2.3.1.41
   18 H+ + 12 NADPH + 6 Malonyl-acyl-carrierprotein- + Fatty Acid (n-C5:0 ACP) → 6 CO2 + 6 H2O + 12 NADP + 6 ACP + heptadecanoyl-ACP (n-C17:0ACP)  (cytosol)
   Genes: QQR15662_1

45. MALONYL-ACPDECARBOX-RXN, EC 2.3.1.179, 2.3.1.41
   H+ + Malonyl-acyl-carrierprotein- → CO2 + Acetyl-ACP  (cytosol)
   Genes: QQR15662_1

46. (3R)-3-Hydroxybutanoyl-[acyl-carrier-protein] hydro-lyase, EC 4.2.1.59, 4.2.1.58, 4.2.1.60, 4.2.1.61
   (R)-3-Hydroxybutanoyl-[acyl-carrier protein] → H2O + But-2-enoyl-[acyl-carrier protein]  (cytosol)
   Genes: QQR18571_1

47. Butyryl-[acyl-carrier protein]:malonyl-CoA C-acyltransferase(decarboxylating, oxoacyl- and enoyl-reducing), EC 2.3.1.86
   H+ + NADH + But-2-enoyl-[acyl-carrier protein] → NAD + Butyryl-ACP  (cytosol)
   Genes: QQR16101_1

48. 3-hydroxyacyl-[acyl-carrier-protein] dehydratase (n-C4:0), EC 4.2.1.59, 4.2.1.58, 4.2.1.60, 4.2.1.61
   (R)-3-Hydroxyacyl-[acyl-carrier protein] ⇌ H2O + But-2-enoyl-[acyl-carrier protein]  (cytosol)
   Genes: QQR18571_1

49. (3R)-3-Hydroxybutanoyl-[acyl-carrier-protein] hydro-lyase, EC 4.2.1.59, 4.2.1.58, 4.2.1.60, 4.2.1.61
   D-3-Hydroxyhexanoyl-[acp] ⇌ H2O + (2E)-Hexenoyl-[acp]  (cytosol)
   Genes: QQR16101_1 or QQR18571_1

50. Hexanoyl-[acyl-carrier protein]:malonyl-CoA C-acyltransferase(decarboxylating, oxoacyl- and enoyl-reducing), EC 2.3.1.86
   H+ + NADH + (2E)-Hexenoyl-[acp] → NAD + Hexanoyl-ACP  (cytosol)
   Genes: QQR16101_1

51. (3R)-3-Hydroxypalmitoyl-[acyl-carrier-protein] hydro-lyase, EC 4.2.1.59, 4.2.1.58, 4.2.1.60, 4.2.1.61
   R-3-hydroxypalmitoyl-acyl-carrierprotein- ⇌ H2O + (2E)-Hexadecenoyl-[acp]  (cytosol)
   Genes: QQR16101_1 or QQR18571_1

52. Hexadecanoyl-[acyl-carrier protein]:malonyl-CoA C-acyltransferase(decarboxylating, oxoacyl- and enoyl-reducing), EC 2.3.1.86
   H+ + NADH + (2E)-Hexadecenoyl-[acp] → NAD + hexadecanoyl-acp  (cytosol)
   Genes: QQR16101_1

53. trans hexadecenoyl-[acp] reductase, EC 1.3.1.9
   H+ + NADH + (2E)-Hexadecenoyl-[acp] → NAD + Palmitoyl-ACP  (cytosol)

54. (3R)-3-Hydroxybutanoyl-[acyl-carrier-protein] hydro-lyase, EC 4.2.1.59, 4.2.1.58, 4.2.1.60, 4.2.1.61
   (R)-3-Hydroxyoctanoyl-[acyl-carrier protein] → H2O + (2E)-Octenoyl-[acp]  (cytosol)
   Genes: QQR16101_1 or QQR18571_1

55. Octanoyl-[acyl-carrier protein]:malonyl-CoA C-acyltransferase(decarboxylating, oxoacyl- and enoyl-reducing), EC 2.3.1.86
   H+ + NADH + (2E)-Octenoyl-[acp] → NAD + Octanoyl-ACP  (cytosol)
   Genes: QQR16101_1

56. (3R)-3-Hydroxypalmitoyl-[acyl-carrier-protein] hydro-lyase, EC 4.2.1.59, 4.2.1.58, 4.2.1.60, 4.2.1.61
   HMA ⇌ H2O + (2E)-Tetradecenoyl-[acp]  (cytosol)
   Genes: QQR16101_1 or QQR18571_1

57. Tetradecanoyl-[acyl-carrier protein]:malonyl-CoA C-acyltransferase(decarboxylating, oxoacyl- and enoyl-reducing), EC 2.3.1.86
   H+ + NADH + (2E)-Tetradecenoyl-[acp] → NAD + Myristoyl-ACP  (cytosol)
   Genes: QQR16101_1

58. acyl-[acyl-carrier-protein]:NAD+ oxidoreductase, EC 1.3.1.9
   H+ + NADH + trans-2,3-Dehydroacyl-[acyl-carrier protein] → NAD + Acyl-[acyl-carrier protein]  (cytosol)

59. (3R)-3-Hydroxypalmitoyl-[acyl-carrier protein] hydro-lyase, EC 4.2.1.59, 4.2.1.58, 4.2.1.60, 4.2.1.61
   R-3-hydroxypalmitoyl-acyl-carrierprotein- ⇌ H2O + 2-Hexadecenoyl-[acyl-carrier protein]  (cytosol)
   Genes: QQR18571_1

60. rxn07579, EC 1.3.1.9
   H+ + NADH + (2E)-Octadecenoyl-[acp] → NAD + Stearoyl-[acyl-carrier protein]  (cytosol)

61. butanoyl-CoA:carbon-dioxide ligase (ADP-forming), EC 6.4.1.3
   4 H+ + ATP + H2CO3 + Butyryl-CoA → ADP + Phosphate + Ethylmalonyl-CoA  (cytosol)
   Genes: QQR16733_1 or QQR16832_1

Genes: QQR16733_1, QQR16832_1, QQR16101_1, QQR18571_1, QQR18857_1, QQR15662_1, QQR18813_1, QQR17467_1